One subsystem of Ca_iYZ766_16-Jun-2014 (riyeyan/iCac-F1ATPase), a genome-scale metabolic model of Clostridium acetobutylicum ATCC 824: 4 reactions and 7 genes.

- L-Aspartate + GTP + IMP => N6-(1,2-Dicarboxyethyl)-AMP + GDP + Orthophosphate in the cytoplasm. Adenylosuccinate Synthase GDP forming (EC 6.3.4.4), encoded by CAC3593.
- 2 ATP + L-Glutamine + H2O + HCO3- => 2 ADP + Carbamoyl phosphate + L-Glutamate + Orthophosphate in the cytoplasm. hydrogen carbonate L glutamine amido ligase ADP forming carbamate phosphorylating (EC 6.3.5.5), encoded by (CAC2189 or CAC2644) and CAC2645.
- L-Aspartate + Carbamoyl phosphate => N-Carbamoyl-L-aspartate + H+ + Orthophosphate in the cytoplasm. Aspartate Carbamoyltransferase (EC 2.1.3.2), encoded by CAC2653 and CAC2654.
- L-Glutamine + H2O + 5-Phospho-alpha-D-ribose 1-diphosphate => L-Glutamate + Diphosphate + 5-Phosphoribosylamine in the cytoplasm. 5 Phosphoribosylamine diphosphate phospho alpha D ribosyltransferase glutamate amidating (EC 2.4.2.14), encoded by CAC1392.

Genes: CAC3593, CAC2653, CAC2654, CAC2189, CAC2644, CAC2645, CAC1392

Subsystem: Alanine, aspartate and glutamate metabolism /// Purine and pyrimidine metabolism